One subsystem of filtered-Reactions.tbl (DriesClose/Validation-PaRMMoSaHN), a genome-scale metabolic model of an organism or community that the file does not name: 19 reactions and 11 genes.

1. L-Tryptophan:2-oxoglutarate aminotransferase, EC 2.6.1.1, 2.6.1.57, 2.6.1.27
   2-Oxoglutarate + L-Tryptophan <=> L-Glutamate + Indolepyruvate  (cytosol)
   Genes: NOEMGP_12130 or NOEMGP_17970 or NOEMGP_22015

2. 5-Hydroxy-L-tryptophan:2-oxoglutarate aminotransferase, EC 2.6.1.1, 2.6.1.57, 2.6.1.27
   2-Oxoglutarate + 5-Hydroxy-L-tryptophan <=> L-Glutamate + 5-Hydroxyindolepyruvate  (cytosol)
   Genes: NOEMGP_12130 or NOEMGP_17970 or NOEMGP_22015

3. Ethanol:NAD+ oxidoreductase, EC 1.1.1.1
   NAD + Ethanol <=> H+ + NADH + Acetaldehyde  (cytosol)
   Genes: NOEMGP_11310 or NOEMGP_12045 or NOEMGP_12995

4. Glycerol:NAD+ oxidoreductase, EC 1.1.1.1
   NAD + Glycerol <=> H+ + NADH + D-Glyceraldehyde  (cytosol)
   Genes: NOEMGP_01005 or NOEMGP_01010 or NOEMGP_06640 or NOEMGP_11310 or NOEMGP_12045 or NOEMGP_12995

5. Retinol:NAD+ oxidoreductase, EC 1.1.1.1
   NAD + Retinol <=> H+ + NADH + Retinal  (cytosol)
   Genes: NOEMGP_11310 or NOEMGP_12045 or NOEMGP_12995

6. Propane-1,3-diol:NAD+ 1-oxidoreductase, EC 1.1.1.1
   H+ + NADH + Propanal <=> NAD + Optal  (cytosol)
   Genes: NOEMGP_11310 or NOEMGP_12045 or NOEMGP_12995 or NOEMGP_14250 or NOEMGP_14885

7. Phenylethylalcohol:NAD+ oxidoreductase, EC 1.1.1.1
   NAD + 2-phenylethanol <=> H+ + NADH + alpha-Tolualdehyde  (cytosol)
   Genes: NOEMGP_11310 or NOEMGP_12045 or NOEMGP_12995

8. 4-Hydroxyphenylethanol:NAD+ oxidoreductase, EC 1.1.1.1
   NAD + Tyrosol <=> H+ + NADH + 4-Hydroxyphenylacetaldehyde  (cytosol)
   Genes: NOEMGP_11310 or NOEMGP_12045 or NOEMGP_12995

9. rxn03282, EC 1.1.1.1
   NAD + 5beta-Cholestane-3alpha,7alpha,26-triol <=> H+ + NADH + 3alpha,7alpha-Dihydroxy-5beta-cholestan-26-al  (cytosol)
   Genes: NOEMGP_11310 or NOEMGP_12045 or NOEMGP_12995

10. 3,4-Dihydroxyphenylethyleneglycol:NAD+ oxidoreductase, EC 1.1.1.1
   NAD + 3,4-Dihydroxyphenylethyleneglycol <=> H+ + NADH + 3,4-Dihydroxymandelaldehyde  (cytosol)
   Genes: NOEMGP_11310 or NOEMGP_12045 or NOEMGP_12995

11. 3-Methylbutanol:NAD(P) oxidoreductase, EC 1.1.1.1
   NAD + Isoamyl alcohol <=> H+ + NADH + 3-Methylbutanal  (cytosol)
   Genes: NOEMGP_11310 or NOEMGP_12045 or NOEMGP_12995

12. 1-hydroxymethylnaphthalene:NAD+ oxidoreductase, EC 1.1.1.1
   NAD + 1-Naphthalenemethanol <=> H+ + NADH + 1-Naphthaldehyde  (cytosol)
   Genes: NOEMGP_11310 or NOEMGP_12045 or NOEMGP_12995

13. (2-naphthyl)methanol:NAD+ oxidoreductase, EC 1.1.1.1
   NAD + (2-Naphthyl)methanol <=> H+ + NADH + 2-Naphthaldehyde  (cytosol)
   Genes: NOEMGP_11310 or NOEMGP_12045 or NOEMGP_12995

14. Trichloroethanol:NAD+ oxidoreductase, EC 1.1.1.1
   H+ + NADH + Chloral hydrate => H2O + NAD + Trichloroethanol  (cytosol)
   Genes: NOEMGP_11310 or NOEMGP_12045 or NOEMGP_12995

15. alcophosphamide:NAD+ oxidoreductase, EC 1.1.1.1
   H+ + NADH + Aldophosphamide <=> NAD + Alcophosphamide  (cytosol)
   Genes: NOEMGP_11310 or NOEMGP_12045 or NOEMGP_12995

16. 2-phenyl-1,3-propanediol monocarbamate:NAD+ oxidoreductase, EC 1.1.1.1
   NAD + 2-Phenyl-1,3-propanediol monocarbamate <=> H+ + NADH + 3-Carbamoyl-2-phenylpropionaldehyde  (cytosol)
   Genes: NOEMGP_11310 or NOEMGP_12045 or NOEMGP_12995

17. 4-hydroxy-5-phenyltetrahydro-1,3-oxazin-2-one:NAD+ oxidoreductase, EC 1.1.1.1
   NAD + 4-Hydroxy-5-phenyltetrahydro-1,3-oxazin-2-one <=> H+ + NADH + 5-Phenyl-1,3-oxazinane-2,4-dione  (cytosol)
   Genes: NOEMGP_11310 or NOEMGP_12045 or NOEMGP_12995

18. trans-3-Chloro-2-propene-1-ol:NAD+ oxidoreductase, EC 1.1.1.1
   NAD + trans-3-Chloro-2-propene-1-ol <=> H+ + NADH + 3-Chloroallyl aldehyde  (cytosol)
   Genes: NOEMGP_11310 or NOEMGP_12045 or NOEMGP_12995

19. cis-3-Chloro-2-propene-1-ol:NAD+ oxidoreductase, EC 1.1.1.1
   NAD + cis-3-Chloro-2-propene-1-ol <=> H+ + NADH + cis-3-Chloroallyl aldehyde  (cytosol)
   Genes: NOEMGP_11310 or NOEMGP_12045 or NOEMGP_12995

Genes: NOEMGP_12130, NOEMGP_17970, NOEMGP_22015, NOEMGP_11310, NOEMGP_12045, NOEMGP_12995, NOEMGP_01005, NOEMGP_01010, NOEMGP_06640, NOEMGP_14250, NOEMGP_14885

Subsystem: L-tyrosine degradation III